Pentose and glucuronate interconversions in Pseudomonas aeruginosa E2
Subsystem of AGORA2 Pseudomonas aeruginosa E2, a genome-scale metabolic model of Pseudomonas aeruginosa E2, version 2.01. It holds 11 reactions and 20 genes.
Reactions are grouped by the subsystem they have in other AGORA2 strains.

- 2,5-Dioxopentanoate + H2O + NADP+ <=> 2-Oxoglutarate + 2 H+ + NADPH in the cytoplasm. 2,5-dioxopentanoate:NADP+ 5-oxidoreductase (EC 1.2.1.3, 1.2.1.26), encoded by P998_RS22030.
- D-ribulose 5-phosphate(2-) <=> D-Arabinose 5-phosphate in the cytoplasm. arabinose-5-phosphate isomerase (EC 5.3.1.13), encoded by P998_RS32690.
- L-arabinose <=> L-Ribulose in the cytoplasm. L-arabinose isomerase (EC 5.3.1.4), encoded by P998_RS10285 or P998_RS34445 or P998_RS17025 or P998_RS15725.
- 2-Dehydro-3-deoxy-D-gluconate + NAD+ <=> 2,5-Diketo-3-deoxy-D-gluconate + H+ + NADH in the cytoplasm. 2-deoxy-D-gluconate 3-dehydrogenase, encoded by WP_003123438.1.
- D-ribose <=> D-ribulose in the cytoplasm. D ribose aldose ketose isomerase, encoded by P998_RS12380.
- D-gluconate + NAD+ <=> 5-Dehydro-D-gluconate + H+ + NADH in the cytoplasm. D-Gluconate:NAD+ 5-oxidoreductase, encoded by P998_RS17195.
- ATP + D-ribulose 5-phosphate(2-) <=> ADP + H+ + D-Ribulose 1,5-bisphosphate in the cytoplasm. ATP:D-ribulose-5-phosphate 1-phosphotransferase (EC 2.7.1.19), encoded by P998_RS18550.
- L-Ribulose 5-phosphate <=> L-Xylulose 5-phosphate in the cytoplasm. L-ribulose-5-phosphate 3-epimerase, encoded by 1163395.3.609_38.peg.
- L-Xylulose 1-phosphate => Dihydroxyacetone phosphate + glycolaldehyde in the cytoplasm. Rhamnulose-1-phosphate aldolase (xylulose-1-phosphate) (EC 4.1.2.19), encoded by P998_RS09965.
- H2O + 2 NAD+ + UDPglucose <=> 3 H+ + 2 NADH + UDP-D-glucuronate in the cytoplasm. UDPglucoseNAD+ oxidoreductase (EC 1.1.1.22), encoded by P998_RS10245 or P998_RS18225 or WP_003144324.1 or P998_RS12200 or WP_003110854.1 or WP_003143315.1.
- aldehydo-D-xylose <=> D-xylulose in the cytoplasm. xylose isomerase (EC 5.3.1.5), encoded by WP_003100194.1 or P998_RS25225.

Genes: P998_RS22030, P998_RS32690, P998_RS10285, P998_RS34445, P998_RS17025, P998_RS15725, WP_003123438.1, P998_RS12380, P998_RS17195, P998_RS18550, 1163395.3.609_38.peg, P998_RS09965, P998_RS10245, P998_RS18225, WP_003144324.1, P998_RS12200, WP_003110854.1, WP_003143315.1, WP_003100194.1, P998_RS25225